A KEGG organism pathway
Organism: Chlamydia trachomatis D/SotonD5 (Prokaryotes > Bacteria > Chlamydiota > Chlamydia)
Derived from the reference map by orthology, which does not show that the pathway is active here.

Genes:
* SOTOND5_00472: ssDNA exonuclease RecJ [K07462; EC 3.1.-.-]
* SOTOND5_00046: single-stranded DNA-binding protein [K03111]
* SOTOND5_00077: recombination protein F [K03629]
* SOTOND5_00497: DNA repair protein RecO [K03584]
* SOTOND5_00249: recombination protein RecR [K06187]
* SOTOND5_00688: recombinase A [K03553]
* SOTOND5_00532: Holliday junction DNA helicase RuvA [K03550]
* SOTOND5_00042: Holliday junction DNA helicase RuvB [K03551; EC 5.6.2.4]
* SOTOND5_00533: Holliday junction resolvase [K01159; EC 3.1.21.10]
* SOTOND5_00677: exonuclease V subunit beta [K03582; EC 3.1.11.5]
* SOTOND5_00678: Exonuclease V gamma subunit [K03583; EC 3.1.11.5]
* SOTOND5_00035: exonuclease V subunit alpha [K03581; EC 3.1.11.5]
* SOTOND5_00690: exonuclease V subunit alpha [K03581; EC 3.1.11.5]
* SOTOND5_00578: DNA polymerase III subunit alpha [K02337; EC 2.7.7.7]
* SOTOND5_00078: DNA polymerase III subunit beta [K02338; EC 2.7.7.7]
* SOTOND5_00192: DNA polymerase III subunit delta' [K02343; EC 2.7.7.7]
* SOTOND5_00349: DNA polymerase III subunits gamma and tau [K02343; EC 2.7.7.7]
* SOTOND5_00049: hypothetical protein [K02340; EC 2.7.7.7]
* SOTOND5_00270: DNA polymerase III subunit epsilon [K02342; EC 2.7.7.7]
* SOTOND5_00568: DNA polymerase III subunit epsilon [K02342; EC 2.7.7.7]
* SOTOND5_00831: primosome assembly protein PriA [K04066; EC 5.6.2.4]

This pathway is Homologous recombination - Chlamydia trachomatis D/SotonD5.
KEGG pathway ctro03440
Class: Genetic Information Processing > Replication and repair

Homologous recombination (HR) is essential for the accurate repair of DNA double-strand breaks (DSBs), potentially lethal lesions. HR takes place in the late S-G2 phase of the cell cycle and involves the generation of a single-stranded region of DNA, followed by strand invasion, formation of a Holliday junction, DNA synthesis using the intact strand as a template, branch migration and resolution. It is investigated that RecA/Rad51 family proteins play a central role. The breast cancer susceptibility protein Brca2 and the RecQ helicase BLM (Bloom syndrome mutated) are tumor suppressors that maintain genome integrity, at least in part, through HR.
